coenzyme A biosynthesis I (prokaryotic) in an organism or community that the file does not name
Subsystem of Generated by homology with MetaCyc database (JunGeng/Microbiota-D3), a genome-scale metabolic model of an organism or community that the file does not name. It holds 3 reactions and 2 genes.

1. phosphopantothenoylcysteine synthetase (P-PANTOCYSLIG-RXN), EC 6.3.2.5
   (R)-4'-phosphopantothenate + CTP + L-cysteine → CMP + diphosphate + H+ + (R)-4'-phosphopantothenoyl-L-cysteine  (system)
   Genes: WP_012739391.1

2. phosphopantothenoylcysteine decarboxylase;4'-phosphopantothenoylcysteine decarboxylase (P-PANTOCYSDECARB-RXN), EC 4.1.1.36
   H+ + (R)-4'-phosphopantothenoyl-L-cysteine → CO2 + 4'-phosphopantetheine  (system)
   Genes: WP_012739391.1

3. 4'-phosphopantetheine adenylyltransferase;pantetheine-phosphate adenylyltransferase;4'-phosphopantotheine adenylyltransferase (PANTEPADENYLYLTRAN-RXN), EC 2.7.7.3
   ATP + 4'-phosphopantetheine + H+ → 3'-dephospho-CoA + diphosphate  (system)
   Genes: WP_012739271.1

Genes: WP_012739391.1, WP_012739271.1